Organism: Rattus norvegicus
Category: Metabolite Pathway / Metabolic
Propagated by homology from SMP0023372

Description
A triglyceride (TG, triacylglycerol, TAG, or triacylglyceride) is an ester derived from glycerol and three fatty acids. Triglycerides are the main constituents of body fat in humans and other animals, as well as vegetable fat. They are also present in the blood to enable the bidirectional transference of adipose fat and blood glucose from the liver, and are a major component of human skin oils. (Wikipedia) De novo biosynthesis of triglycerides is also known as the phosphatidic acid pathway, and it is mainly associated with the liver and adipose tissue. All membrane-localized enzymes are coloured dark green in the image. First, dihydroxyacetone phosphate (or glycerone phosphate) from glycolysis is used by the cytosolic enzyme glycerol-3-phosphate dehydrogenase [NAD(+)] to synthesize sn-glycerol 3-phosphate. Second, the mitochondrial outer membrane enzyme glycerol-3-phosphate acyltransferase esterifies an acyl-group to the sn-1 position of sn-glycerol 3-phosphate to form 1-acyl-sn-glycerol 3-phosphate (lysophosphatidic acid or LPA). The next three steps are localized to the endoplasmic reticulum membrane. The enzyme 1-acyl-sn-glycerol-3-phosphate acyltransferase converts LPA into phosphatidic acid (1,2-diacyl-sn-glycerol 3-phosphate) by esterifying an acyl-group to the sn-2 position of the glycerol backbone. Next, magnesium-dependent phosphatidate phosphatase catalyzes the conversion of phosphatidic acid into diacylglycerol. Last, the enzyme diacylglycerol O-acyltransferase synthesizes triacylglycerol from diacylglycerol and a fatty acyl-CoA.

Proteins
Glycerol-3-phosphate dehydrogenase [NAD(+)], cytoplasmic (Gpd1, Q5I0F4)

Metabolites
Clupanodonoyl-CoA; Coenzyme A; DG(20:3(5Z,8Z,11Z)/22:5(7Z,10Z,13Z,16Z,19Z)/0:0); Dihydroxyacetone phosphate; Glycerol 3-phosphate; Hydrogen Ion; Linoleoyl-CoA; LysoPA(20:3(5Z,8Z,11Z)/0:0); Meadoyl-CoA; NAD; NADH; PA(20:3(5Z,8Z,11Z)/22:5(7Z,10Z,13Z,16Z,19Z)); Phosphate; TG(20:3(5Z,8Z,11Z)/22:5(7Z,10Z,13Z,16Z,19Z)/18:2(9Z,12Z)); Water

Reactions among these elements
1. Dihydroxyacetone phosphate + NADH => Glycerol 3-phosphate + NAD; catalysed by Glycerol-3-phosphate dehydrogenase [NAD(+)], cytoplasmic
2. Meadoyl-CoA + Glycerol 3-phosphate => Coenzyme A + LysoPA(20:3(5Z,8Z,11Z)/0:0); catalysed by Glycerol-3-phosphate acyltransferase (Gpat2)
3. LysoPA(20:3(5Z,8Z,11Z)/0:0) + Clupanodonoyl-CoA => Coenzyme A + PA(20:3(5Z,8Z,11Z)/22:5(7Z,10Z,13Z,16Z,19Z)); catalysed by 1-Acyl-sn-glycerol-3-phosphate acyltransferase
4. PA(20:3(5Z,8Z,11Z)/22:5(7Z,10Z,13Z,16Z,19Z)) + Water => DG(20:3(5Z,8Z,11Z)/22:5(7Z,10Z,13Z,16Z,19Z)/0:0) + Phosphate; catalysed by Phosphatidate phosphatase
5. DG(20:3(5Z,8Z,11Z)/22:5(7Z,10Z,13Z,16Z,19Z)/0:0) + Linoleoyl-CoA => TG(20:3(5Z,8Z,11Z)/22:5(7Z,10Z,13Z,16Z,19Z)/18:2(9Z,12Z)) + Coenzyme A; catalysed by Diacylglycerol O-acyltransferase

References
PMID 15057822, PMID 22673903

Pathway: De Novo Triacylglycerol Biosynthesis TG(20:3(5Z,8Z,11Z)/22:5(7Z,10Z,13Z,16Z,19Z)/18:2(9Z,12Z)) (SMP0172200)